One subsystem of filtered-Reactions.tbl (DriesClose/Validation-PaRMMoSaHN), a genome-scale metabolic model of an organism or community that the file does not name: 19 reactions and 21 genes.

1. L-Tyrosine:tRNA(Tyr) ligase (AMP-forming), EC 6.1.1.1
   ATP + L-Tyrosine + tRNA(Tyr) <-> PPi + H+ + AMP + L-Tyrosyl-tRNA(Tyr)  (cytosol)
   Genes: EABAIN_02130

2. L-Alanine:tRNA(Ala) ligase (AMP-forming), EC 6.1.1.7
   ATP + L-Alanine + tRNA(Ala) <-> PPi + H+ + AMP + L-Alanyl-tRNA  (cytosol)
   Genes: EABAIN_09320

3. L-Arginine:tRNA(Arg) ligase (AMP-forming), EC 6.1.1.19
   ATP + L-Arginine + tRNA(Arg) <-> PPi + H+ + AMP + L-Arginyl-tRNA  (cytosol)
   Genes: EABAIN_11310

4. L-Asparagine:tRNA(Asn) ligase (AMP-forming), EC 6.1.1.22
   ATP + L-Asparagine + tRNA(Asn) <-> PPi + H+ + AMP + Asn-tRNA(Asn)  (cytosol)
   Genes: EABAIN_10000

5. L-Cysteine:tRNA(Cys) ligase (AMP-forming), EC 6.1.1.16
   ATP + L-Cysteine + tRNA(Cys) <-> PPi + H+ + AMP + L-Cysteinyl-tRNA(Cys)  (cytosol)
   Genes: EABAIN_10370

6. Glycine:tRNA(Gly) ligase (AMP-forming), EC 6.1.1.14
   ATP + Glycine + tRNA(Gly) -> PPi + H+ + AMP + Glycyl-tRNA(Gly)  (cytosol)
   Genes: EABAIN_05860 and EABAIN_05865

7. L-Histidine:tRNA(His) ligase (AMP-forming), EC 6.1.1.21
   ATP + L-Histidine + tRNA(His) <-> PPi + H+ + AMP + L-Histidyl-tRNA(His)  (cytosol)
   Genes: EABAIN_10945

8. L-Isoleucine:tRNA(Ile) ligase (AMP-forming), EC 6.1.1.5
   ATP + L-Isoleucine + tRNA(Ile) -> PPi + H+ + AMP + L-Isoleucyl-tRNA(Ile)  (cytosol)
   Genes: EABAIN_10435 or EABAIN_11925

9. L-Leucine:tRNA(Leu) ligase (AMP-forming), EC 6.1.1.4
   ATP + L-Leucine + tRNA(Leu) <-> PPi + H+ + AMP + L-Leucyl-tRNA  (cytosol)
   Genes: EABAIN_04400

10. L-Methionine:tRNAMet ligase (AMP-forming), EC 6.1.1.10
   ATP + L-Methionine + tRNA(Met) <-> PPi + H+ + AMP + L-Methionyl-tRNA  (cytosol)
   Genes: EABAIN_04285

11. L-Phenylalanine:tRNA(Ala) ligase (AMP-forming), EC 6.1.1.20
   ATP + L-Phenylalanine + tRNA(Phe) <-> PPi + H+ + AMP + L-Phenylalanyl-tRNA(Phe)  (cytosol)
   Genes: EABAIN_10825 and EABAIN_10830

12. L-Proline:tRNA(Pro) ligase (AMP-forming), EC 6.1.1.15
   ATP + L-Proline + tRNA(Pro) <-> PPi + 2 H+ + AMP + L-Prolyl-tRNA(Pro)  (cytosol)
   Genes: EABAIN_11725

13. L-Serine:tRNA(Ser) ligase (AMP-forming), EC 6.1.1.11
   ATP + L-Serine + tRNA(Ser) <-> PPi + 2 H+ + AMP + L-Seryl-tRNA(Ser)  (cytosol)
   Genes: EABAIN_09260

14. L-Threonine:tRNA(Thr) ligase (AMP-forming), EC 6.1.1.3
   ATP + L-Threonine + tRNA(Thr) <-> PPi + 2 H+ + AMP + L-Threonyl-tRNA(Thr)  (cytosol)
   Genes: EABAIN_10730

15. L-Tryptophan -tRNA(Trp) ligase (AMP-forming), EC 6.1.1.2
   ATP + L-Tryptophan + tRNA(Trp) -> PPi + H+ + AMP + L-Tryptophanyl-tRNA(Trp)  (cytosol)
   Genes: EABAIN_00260

16. L-Valine:tRNAVal ligase (AMP-forming), EC 6.1.1.9
   ATP + L-Valine + tRNA(Val) <-> PPi + H+ + AMP + L-Valyl-tRNA(Val)  (cytosol)
   Genes: EABAIN_10435 or EABAIN_11925

17. L-Aspartate:tRNA(Asp) ligase (AMP-forming), EC 6.1.1.23
   ATP + L-Aspartate + tRNA(Asp) <-> PPi + H+ + AMP + L-Aspartyl-tRNA(Asp)  (cytosol)
   Genes: EABAIN_10000 or EABAIN_10930

18. L-Glutamate:tRNA(Glu) ligase (AMP-forming), EC 6.1.1.17
   ATP + L-Glutamate + tRNA-Glu -> PPi + H+ + AMP + L-Glutamyl-tRNA-Glu  (cytosol)
   Genes: EABAIN_11390

19. Lysyl-tRNA synthetase, EC 6.1.1.6
   ATP + L-Lysine + tRNA(Lys) <-> PPi + H+ + AMP + L-Lysine-tRNA (Lys)  (cytosol)
   Genes: EABAIN_02070

Genes: EABAIN_02130, EABAIN_09320, EABAIN_11310, EABAIN_10000, EABAIN_10370, EABAIN_05860, EABAIN_05865, EABAIN_10945, EABAIN_10435, EABAIN_11925, EABAIN_04400, EABAIN_04285, EABAIN_10825, EABAIN_10830, EABAIN_11725, EABAIN_09260, EABAIN_10730, EABAIN_00260, EABAIN_10930, EABAIN_11390, EABAIN_02070

Subsystem: tRNA charging